Nitrotoluene degradation - Hydrogenobaculum sp. SN
KEGG pathway hys00633
Organism: Hydrogenobaculum sp. SN (Prokaryotes > Bacteria > Aquificota > Hydrogenobaculum)
Projected from a reference pathway through KEGG orthologs, so not all of it need apply to this organism.
Class: Metabolism > Xenobiotics biodegradation and metabolism

[Reactions]
- 2,4-Diamino-6-nitrotoluene <=> 2,4-Diamino-6-hydroxylaminotoluene (R08034, EC 1.12.99.6, 1.2.7.1). Catalysed by pyruvate ferredoxin oxidoreductase alpha subunit: HydSN_0047, HydSN_1657; pyruvate ferredoxin oxidoreductase beta subunit: HydSN_0046, HydSN_1658; pyruvate ferredoxin oxidoreductase delta subunit: HydSN_0044, HydSN_1081; pyruvate ferredoxin oxidoreductase gamma subunit: HydSN_0045, HydSN_1659; hydrogenase large subunit: HydSN_0058; hydrogenase small subunit: HydSN_0059, HydSN_1443.

[Compounds on the reference map, across all species]
4-Cresol; (S)-Methylmalonate semialdehyde; 2,4-Dinitrotoluene; 2,4-Diaminotoluene; Trinitrotoluene; 4-Hydroxylamino-2,6-dinitrotoluene; 2-Hydroxylamino-4,6-dinitrotoluene; 4-Amino-2,6-dinitrotoluene; 2-Amino-4,6-dinitrotoluene; 2,4-Diamino-6-nitrotoluene; 2,6-Diamino-4-nitrotoluene; 2-Amino-4-nitrotoluene; 2,4-Diamino-6-hydroxylaminotoluene; 2,4,6-Triaminotoluene; 2,4,6-Trihydroxytoluene; 2,4-Dihydroxylamino-6-nitrotoluene; 4-Amino-2-hydroxylamino-6-nitrotoluene; 4,4',6,6'-Tetranitro-2,2'-azoxytoluene; 2,4',6,6'-Tetranitro-2',4-azoxytoluene; 2,2',6,6'-Tetranitro-4,4'-azoxytoluene; 2-Amino-5-hydroxyl-4-hydroxylamino-6-nitrotoluene; 4-Acetamido-2-amino-6-nitrotoluene; 4-Methyl-5-nitrocatechol; 2-Hydroxy-5-methylquinone; 2,4,5-Trihydroxytoluene; cis,cis-2,4-Dihydroxy-5-methyl-6-oxo-2,4-hexadienoate; 4-Amino-2-nitrotoluene

[Related pathways]
- Valine, leucine and isoleucine degradation; Toluene degradation
